blankName (saracardoso/Metabolic_Models): Fatty acid biosynthesis (even-chain)
Organism: Homo sapiens
30 reactions and 6 genes.

1. MAR02152, EC 2.3.1.85, 2.3.1.179
   acetyl-[ACP] + H+ + malonyl-[ACP] -> [ACP] + acetoacetyl-[ACP] + CO2  (cytosol)
   Genes: OXSM or FASN
   Evidence: PMID 11750882, 4452359, 6137188, 7567999, 7834997, 8962082

2. MAR02153, EC 2.3.1.85, 2.3.1.86, 1.1.1.100
   acetoacetyl-[ACP] + H+ + NADPH -> (R)-3-hydroxybutanoyl-[ACP] + NADP+  (cytosol)
   Genes: FASN
   Evidence: PMID 11750882, 4452359, 6137188, 7567999, 7834997, 8962082

3. MAR02154, EC 2.3.1.85, 4.2.1.59
   (R)-3-hydroxybutanoyl-[ACP] -> but-2-enoyl-[ACP] + H2O  (cytosol)
   Genes: FASN
   Evidence: PMID 6137188, 8962082

4. MAR02155, EC 2.1.3.85, 1.3.1.39
   but-2-enoyl-[ACP] + H+ + NADPH -> butyryl-[ACP] + NADP+  (cytosol)
   Genes: PECR or MECR or FASN

5. MAR02156, EC 2.3.1.85, 2.3.1.41, 2.3.1.179
   butyryl-[ACP] + H+ + malonyl-[ACP] -> [ACP] + 3-oxohexanoyl-[ACP] + CO2  (cytosol)
   Genes: OXSM or FASN
   Evidence: PMID 11750882, 4452359, 6137188, 7567999, 7834997, 8962082

6. MAR02157, EC 2.3.1.85, 2.3.1.86, 1.1.1.100
   3-oxohexanoyl-[ACP] + H+ + NADPH -> D-3-hydroxyhexanoyl-[ACP] + NADP+  (cytosol)
   Genes: FASN
   Evidence: PMID 11750882, 4452359, 6137188, 7567999, 7834997, 8962082

7. MAR02158, EC 2.3.1.85, 4.2.1.59
   D-3-hydroxyhexanoyl-[ACP] -> (2E)-hexenoyl-[ACP] + H2O  (cytosol)
   Genes: FASN
   Evidence: PMID 7567999

8. MAR02159, EC 2.3.1.85, 1.3.1.39
   (2E)-hexenoyl-[ACP] + H+ + NADPH -> hexanoyl-[ACP] + NADP+  (cytosol)
   Genes: FASN
   Evidence: PMID 7567999

9. MAR02160, EC 2.3.1.85, 2.3.1.41, 2.3.1.179
   H+ + hexanoyl-[ACP] + malonyl-[ACP] -> [ACP] + 3-oxooctanoyl-[ACP] + CO2  (cytosol)
   Genes: OXSM or FASN
   Evidence: PMID 11750882, 4452359, 6137188, 7567999, 7834997, 8962082

10. MAR02161, EC 2.3.1.85, 2.3.1.86, 1.1.1.100
   3-oxooctanoyl-[ACP] + H+ + NADPH -> (R)-3-hydroxyoctanoyl-[ACP] + NADP+  (cytosol)
   Genes: FASN
   Evidence: PMID 11750882, 4452359, 6137188, 7567999, 7834997, 8962082

11. MAR02162, EC 2.3.1.85, 4.2.1.59
   (R)-3-hydroxyoctanoyl-[ACP] -> (2E)-octenoyl-[ACP] + H2O  (cytosol)
   Genes: FASN
   Evidence: PMID 7567999

12. MAR02163, EC 2.3.1.85, 1.3.1.39
   (2E)-octenoyl-[ACP] + H+ + NADPH -> NADP+ + octanoyl-[ACP]  (cytosol)
   Genes: FASN
   Evidence: PMID 7567999

13. MAR02164, EC 2.3.1.85, 2.3.1.41, 2.3.1.179
   H+ + malonyl-[ACP] + octanoyl-[ACP] -> [ACP] + 3-oxodecanoyl-[ACP] + CO2  (cytosol)
   Genes: OXSM or FASN
   Evidence: PMID 11750882, 4452359, 6137188, 7567999, 7834997, 8962082

14. MAR02165, EC 2.3.1.85, 2.3.1.86, 1.1.1.100
   3-oxodecanoyl-[ACP] + H+ + NADPH -> (R)-3-hydroxydecanoyl-[ACP] + NADP+  (cytosol)
   Genes: FASN
   Evidence: PMID 11750882, 4452359, 6137188, 7567999, 7834997, 8962082

15. MAR02166, EC 2.3.1.85, 4.2.1.59
   (R)-3-hydroxydecanoyl-[ACP] -> (2E)-decenoyl-[ACP] + H2O  (cytosol)
   Genes: FASN
   Evidence: PMID 7567999

16. MAR02167, EC 2.3.1.85, 1.3.1.39
   (2E)-decenoyl-[ACP] + H+ + NADPH -> decanoyl-[ACP] + NADP+  (cytosol)
   Genes: FASN
   Evidence: PMID 7567999

17. MAR02168, EC 2.3.1.85, 2.3.1.41, 2.3.1.179
   decanoyl-[ACP] + H+ + malonyl-[ACP] -> [ACP] + 3-oxododecanoyl-[ACP] + CO2  (cytosol)
   Genes: OXSM or FASN
   Evidence: PMID 11750882, 4452359, 6137188, 7567999, 7834997, 8962082

18. MAR02169, EC 2.3.1.85, 2.3.1.86, 1.1.1.100
   3-oxododecanoyl-[ACP] + H+ + NADPH -> D-3-hydroxydodecanoyl-[ACP] + NADP+  (cytosol)
   Genes: FASN
   Evidence: PMID 11750882, 4452359, 6137188, 7567999, 7834997, 8962082

19. MAR02170, EC 2.3.1.85, 4.2.1.59
   D-3-hydroxydodecanoyl-[ACP] -> (2E)-dodecenoyl-[ACP] + H2O  (cytosol)
   Genes: FASN
   Evidence: PMID 7567999

20. MAR02171, EC 2.3.1.85, 1.3.1.39
   (2E)-dodecenoyl-[ACP] + H+ + NADPH -> dodecanoyl-[ACP] + NADP+  (cytosol)
   Genes: FASN
   Evidence: PMID 7567999

21. MAR02173, EC 2.3.1.85, 2.3.1.41, 2.3.1.179
   dodecanoyl-[ACP] + H+ + malonyl-[ACP] -> [ACP] + 3-oxotetradecanoyl-[ACP] + CO2  (cytosol)
   Genes: OXSM or FASN
   Evidence: PMID 11750882, 4452359, 6137188, 7567999, 7834997, 8962082

22. MAR02174, EC 2.3.1.85, 2.3.1.86, 1.1.1.100
   3-oxotetradecanoyl-[ACP] + H+ + NADPH -> HMA + NADP+  (cytosol)
   Genes: FASN
   Evidence: PMID 11750882, 4452359, 6137188, 7567999, 7834997, 8962082

23. MAR02175, EC 2.3.1.85, 4.2.1.59
   HMA -> (2E)-tetradecenoyl-[ACP] + H2O  (cytosol)
   Genes: FASN
   Evidence: PMID 7567999

24. MAR02176, EC 2.3.1.85, 1.3.1.39
   (2E)-tetradecenoyl-[ACP] + H+ + NADPH -> NADP+ + tetradecanoyl-[ACP]  (cytosol)
   Genes: FASN
   Evidence: PMID 7567999

25. MAR02178, EC 2.3.1.85, 2.3.1.41, 2.3.1.179
   H+ + malonyl-[ACP] + tetradecanoyl-[ACP] -> [ACP] + 3-oxohexadecanoyl-[ACP] + CO2  (cytosol)
   Genes: OXSM or FASN
   Evidence: PMID 11750882, 4452359, 6137188, 7567999, 7834997, 8962082

26. MAR02179, EC 2.3.1.85, 2.3.1.86, 1.1.1.100
   3-oxohexadecanoyl-[ACP] + H+ + NADPH -> (R)-3-hydroxypalmitoyl-[ACP] + NADP+  (cytosol)
   Genes: FASN
   Evidence: PMID 11750882, 4452359, 6137188, 7567999, 7834997, 8962082

27. MAR02180, EC 2.3.1.85, 4.2.1.59
   (R)-3-hydroxypalmitoyl-[ACP] -> (2E)-hexadecenoyl-[ACP] + H2O  (cytosol)
   Genes: FASN
   Evidence: PMID 7567999

28. MAR02181, EC 2.3.1.85, 1.3.1.39
   (2E)-hexadecenoyl-[ACP] + H+ + NADPH -> hexadecanoyl-[ACP] + NADP+  (cytosol)
   Genes: FASN
   Evidence: PMID 7567999

29. MAR04156, EC 6.4.1.2
   acetyl-CoA + ATP + HCO3- -> ADP + H+ + malonyl-CoA + Pi  (cytosol)
   Genes: ACACB or ACACA
   Evidence: PMID 7732023, 16854592, 18455495, 10677481, 16721829, 17126822, 235695, 24055, 6116153, 6116159, 6116163, 6138355, 7732023, 9099716

30. MAR04295, EC 6.4.1.2
   acetyl-CoA + ATP + HCO3- -> ADP + H+ + malonyl-CoA + Pi  (mitochondria)
   Genes: ACACB
   Evidence: PMID 10677481, 16721829, 17126822, 235695, 24055, 6116153, 6116159, 6116163, 6138355, 7732023, 9099716

Genes: OXSM, FASN, PECR, MECR, ACACB, ACACA